Roseibacterium-elongatum (paromita98/RECONSTRUCTION-OF-GENOME-SCALE-METABOLIC-MODEL): sporopollenin precursors biosynthesis
Organism: Roseicyclus elongatus
47 reactions and 1 gene.

1. Butanoate:CoA ligase (AMP-forming), EC 6.2.1.3
   ATP + CoA + Butyrate -> PPi + H+ + AMP + Butyryl-CoA  (cytosol)
   Genes: NZ_CP004372_1_176448_174988
   KEGG R01176; MetaNetX MNXR106852

2. FACOAL140(ISO), EC 6.2.1.3
   ATP + CoA + fa1 -> PPi + AMP + fa1coa  (cytosol)
   Genes: NZ_CP004372_1_176448_174988

3. FACOAL150(anteiso), EC 6.2.1.3
   ATP + CoA + fa4 -> PPi + AMP + fa4coa  (cytosol)
   Genes: NZ_CP004372_1_176448_174988

4. FACOAL150(ISO), EC 6.2.1.3
   ATP + CoA + fa3 -> PPi + AMP + fa3coa  (cytosol)
   Genes: NZ_CP004372_1_176448_174988

5. FACOAL160(ISO), EC 6.2.1.3
   ATP + CoA + fa6 -> PPi + AMP + fa6coa  (cytosol)
   Genes: NZ_CP004372_1_176448_174988

6. FACOAL170(anteiso), EC 6.2.1.3
   ATP + CoA + fa12 -> PPi + AMP + fa12coa  (cytosol)
   Genes: NZ_CP004372_1_176448_174988

7. FACOAL170(ISO), EC 6.2.1.3
   ATP + CoA + fa11 -> PPi + AMP + fa11coa  (cytosol)
   Genes: NZ_CP004372_1_176448_174988

8. fatty-acid-CoA ligase (decanoate transport via vectoral Co-A coupling), EC 6.2.1.3
   ATP [cytosol] + CoA [cytosol] + H+ [extracellular space] + Decanoate [extracellular space] -> PPi [cytosol] + 2 H+ [cytosol] + AMP [cytosol] + Decanoyl-CoA [cytosol]
   Genes: NZ_CP004372_1_176448_174988

9. decanoyl-CoA hydrolase, EC 3.1.2.2
   H2O + Decanoyl-CoA -> H+ + CoA + Decanoate  (cytosol)
   MetaNetX MNXR122908

10. fatty-acid--CoA ligase (decanoate), peroxisomal, EC 6.2.1.3
   ATP + CoA + Decanoate -> PPi + H+ + AMP + Decanoyl-CoA  (cytosol)
   Genes: NZ_CP004372_1_176448_174988
   MetaNetX MNXR118203

11. fatty-acid-CoA ligase (dodecanoate transport via vectoral Co-A coupling), EC 6.2.1.3
   ATP [cytosol] + CoA [cytosol] + H+ [extracellular space] + ddca [extracellular space] -> PPi [cytosol] + 2 H+ [cytosol] + AMP [cytosol] + Lauroyl-CoA [cytosol]
   Genes: NZ_CP004372_1_176448_174988

12. lauroyl-CoA hydrolase, EC 3.1.2.2
   H2O + Lauroyl-CoA -> H+ + CoA + ddca  (cytosol)
   MetaNetX MNXR122907

13. acyl-coenzyme A ligase, EC 6.2.1.3
   ATP + CoA + ddca -> PPi + H+ + AMP + Lauroyl-CoA  (cytosol)
   Genes: NZ_CP004372_1_176448_174988
   MetaNetX MNXR120051

14. fatty-acid-CoA ligase (tetradecanoate transport via vectoral Co-A coupling), EC 6.2.1.3
   ATP [cytosol] + CoA [cytosol] + H+ [extracellular space] + Myristic acid [extracellular space] -> PPi [cytosol] + 2 H+ [cytosol] + AMP [cytosol] + Myristoyl-CoA [cytosol]
   Genes: NZ_CP004372_1_176448_174988

15. myristoyl-CoA hydrolase, EC 3.1.2.2
   H2O + Myristoyl-CoA -> H+ + CoA + Myristic acid  (cytosol)
   MetaNetX MNXR122906

16. acyl-coenzyme A ligase, EC 6.2.1.3
   ATP + CoA + Myristic acid -> PPi + H+ + AMP + Myristoyl-CoA  (cytosol)
   Genes: NZ_CP004372_1_176448_174988

17. fatty-acid-CoA ligase (tetradecenoate transport via vectoral Co-A coupling), EC 6.2.1.3
   ATP [cytosol] + CoA [cytosol] + H+ [extracellular space] + tetradecenoate [extracellular space] -> PPi [cytosol] + H+ [cytosol] + AMP [cytosol] + Tetradecenoyl-CoA [cytosol]
   Genes: NZ_CP004372_1_176448_174988

18. fatty-acid-CoA ligase (hexadecanoate transport via vectoral Co-A coupling), EC 6.2.1.3
   ATP [cytosol] + CoA [cytosol] + H+ [extracellular space] + Palmitate [extracellular space] -> PPi [cytosol] + 2 H+ [cytosol] + AMP [cytosol] + Palmitoyl-CoA [cytosol]
   Genes: NZ_CP004372_1_176448_174988

19. Palmitoyl-CoA hydrolase, EC 3.1.2.2
   H2O + Palmitoyl-CoA -> H+ + CoA + Palmitate  (cytosol)
   KEGG R01274; MetaNetX MNXR99131

20. Palmitate:CoA ligase (AMP-forming), EC 6.2.1.3
   ATP + CoA + Palmitate -> PPi + H+ + AMP + Palmitoyl-CoA  (cytosol)
   Genes: NZ_CP004372_1_176448_174988
   KEGG R01280; MetaNetX MNXR99153

21. fatty-acid-CoA ligase (hexadecenoate transport via vectoral Co-A coupling), EC 6.2.1.3
   ATP [cytosol] + CoA [cytosol] + H+ [extracellular space] + hexadecenoate [extracellular space] -> PPi [cytosol] + H+ [cytosol] + AMP [cytosol] + Hexadecenoyl-CoA [cytosol]
   Genes: NZ_CP004372_1_176448_174988

22. fatty-acid-CoA ligase (octadecanoate transport via vectoral Co-A coupling), EC 6.2.1.3
   ATP [cytosol] + CoA [cytosol] + H+ [extracellular space] + ocdca [extracellular space] -> PPi [cytosol] + 2 H+ [cytosol] + AMP [cytosol] + strcoa [cytosol]
   Genes: NZ_CP004372_1_176448_174988

23. Stearoyl-CoA hydrolase, EC 3.1.2.2
   H2O + strcoa -> H+ + CoA + ocdca  (cytosol)
   KEGG R08174; MetaNetX MNXR99133

24. acyl-coenzyme A ligase, EC 6.2.1.3
   ATP + CoA + ocdca -> PPi + H+ + AMP + strcoa  (cytosol)
   Genes: NZ_CP004372_1_176448_174988
   MetaNetX MNXR99164

25. fatty-acid-CoA ligase (octadecenoate transport via vectoral Co-A coupling), EC 6.2.1.3
   ATP [cytosol] + CoA [cytosol] + H+ [extracellular space] + octadecenoate [extracellular space] -> PPi [cytosol] + H+ [cytosol] + AMP [cytosol] + Octadecenoyl-CoA [cytosol]
   Genes: NZ_CP004372_1_176448_174988

26. fatty-acid-CoA ligase (hexanoate transport via vectoral Co-A coupling), EC 6.2.1.3
   ATP [cytosol] + CoA [cytosol] + H+ [extracellular space] + Hexanoate [extracellular space] -> PPi [cytosol] + 2 H+ [cytosol] + AMP [cytosol] + Hexanoyl-CoA [cytosol]
   Genes: NZ_CP004372_1_176448_174988

27. fatty-acid-CoA ligase (octanoate transport via vectoral Co-A coupling), EC 6.2.1.3
   ATP [cytosol] + CoA [cytosol] + H+ [extracellular space] + octanoate [extracellular space] -> PPi [cytosol] + 2 H+ [cytosol] + AMP [cytosol] + Octanoyl-CoA [cytosol]
   Genes: NZ_CP004372_1_176448_174988

28. octanoyl-CoA ligase, EC 6.2.1.3
   ATP + CoA + octanoate -> PPi + H+ + AMP + Octanoyl-CoA  (cytosol)
   Genes: NZ_CP004372_1_176448_174988
   MetaNetX MNXR99205

29. fatty-acid--CoA ligase (octadecynoate), EC 6.2.1.3
   ATP + CoA + octadecynoate -> PPi + AMP + Octadecynoyl-CoA  (cytosol)
   Genes: NZ_CP004372_1_176448_174988

30. fatty-acid--CoA ligase (Iso-C16:1), EC 6.2.1.3
   ATP + CoA + Fatty acid (Iso-C16:1) <-> PPi + H+ + AMP + Iso-C16:1 CoA  (cytosol)
   Genes: NZ_CP004372_1_176448_174988

31. fatty-acid--CoA ligase (anteiso-C17:1), EC 6.2.1.3
   ATP + CoA + Fatty acid (Anteiso-C17:1) <-> PPi + H+ + AMP + Anteiso-C17:1 CoA  (cytosol)
   Genes: NZ_CP004372_1_176448_174988

32. fatty-acid--CoA ligase (Iso-C17:1), EC 6.2.1.3
   ATP + CoA + Fatty acid (Iso-C17:1) <-> PPi + H+ + AMP + Iso-C17:1 CoA  (cytosol)
   Genes: NZ_CP004372_1_176448_174988

33. fatty-acid--CoA ligase (Iso-C14:0), EC 6.2.1.3
   ATP + CoA + fa1 -> PPi + AMP + Iso-C14:0 CoA  (cytosol)
   Genes: NZ_CP004372_1_176448_174988

34. fatty-acid--CoA ligase (anteiso-C15:0), EC 6.2.1.3
   ATP + CoA + fa4 -> PPi + AMP + Anteiso-C15:0 CoA  (cytosol)
   Genes: NZ_CP004372_1_176448_174988

35. fatty-acid--CoA ligase (Iso-C15:0), EC 6.2.1.3
   ATP + CoA + fa3 -> PPi + AMP + Iso-C15:0 CoA  (cytosol)
   Genes: NZ_CP004372_1_176448_174988

36. fatty-acid--CoA ligase (Iso-C16:0), EC 6.2.1.3
   ATP + CoA + fa6 -> PPi + AMP + Iso-C16:0 CoA  (cytosol)
   Genes: NZ_CP004372_1_176448_174988

37. fatty-acid--CoA ligase (Iso-C17:0), EC 6.2.1.3
   ATP + CoA + fa11 -> PPi + AMP + Iso-C17:0 CoA  (cytosol)
   Genes: NZ_CP004372_1_176448_174988

38. Icosanoyl-CoA hydrolase, EC 3.1.2.2
   H2O + Icosanoyl-CoA -> 2 H+ + CoA + Arachidic acid  (cytosol)
   KEGG R08175; MetaNetX MNXR111749

39. Oleoyl-CoA hydrolase, EC 3.1.2.2
   H2O + Oleoyl-CoA -> H+ + CoA + Oleate  (cytosol)
   KEGG R08176; MetaNetX MNXR111750

40. acyl coa transferase (c18:1(c9)), EC 6.2.1.3
   ATP + CoA + Oleate -> PPi + H+ + AMP + cis-octadec-9-enoyl-coa  (cytosol)
   Genes: NZ_CP004372_1_176448_174988
   MetaNetX MNXR122919

41. Linoleoyl-CoA hydrolase, EC 3.1.2.2
   H2O + Linoleoyl-CoA -> 2 H+ + CoA + Linoleate  (cytosol)
   KEGG R08177; MetaNetX MNXR99136

42. rxn11713, EC 3.1.2.2
   H2O + alpha-Linolenoyl-CoA -> 2 H+ + CoA + Linolenate  (cytosol)
   KEGG R08178; MetaNetX MNXR99138

43. rxn11714, EC 3.1.2.2
   H2O + (5Z,8Z,11Z,14Z,17Z)-Icosapentaenoyl-CoA -> 2 H+ + CoA + Eicosapentaenoic acid  (cytosol)
   KEGG R08179; MetaNetX MNXR111751

44. rxn11715, EC 3.1.2.2
   H2O + (4Z,7Z,10Z,13Z,16Z,19Z)-Docosahexaenoyl-CoA -> 2 H+ + CoA + Docosahexaenoic acid  (cytosol)
   KEGG R08180; MetaNetX MNXR111752

45. rxn11716, EC 3.1.2.2
   H2O + gamma-Linolenoyl-CoA -> 2 H+ + CoA + Gamolenic acid  (cytosol)
   KEGG R08181; MetaNetX MNXR111753

46. rxn11717, EC 3.1.2.2
   H2O + 8,11,14-Icosatrienoyl-CoA -> 2 H+ + CoA + 8,11,14-Icosatrienoate  (cytosol)
   KEGG R08182; MetaNetX MNXR111754

47. rxn11718, EC 3.1.2.2
   H2O + Arachidonyl-CoA -> 2 H+ + CoA + Arachidonate  (cytosol)
   KEGG R08183; MetaNetX MNXR111755